Starch and sucrose metabolism in Pseudoxanthomonas suwonensis (strain 11-1)
Subsystem of Path2Models BMID000000141659, a genome-scale metabolic model of Pseudoxanthomonas suwonensis (strain 11-1). It holds 21 reactions and 26 genes.
The model assigns no subsystems; reactions are grouped by the KEGG pathway of their KEGG reaction, so a group may be only a fragment of its pathway. Arrows are two-way because the pipeline did not curate directions.

- beta-D-fructofuranose 6-phosphate(2-) <=> alpha-D-glucose 6-phosphate(2-) in the intracellular. alpha-D-Glucose 6-phosphate ketol-isomerase (EC 5.3.1.9), encoded by Psesu_1054.
- alpha-D-glucose 6-phosphate(2-) <=> alpha-D-glucose 1-phosphate(2-) in the intracellular. alpha-D-Glucose 1-phosphate 1,6-phosphomutase (EC 5.4.2.10, 5.4.2.2, 5.4.2.5, 5.4.2.6, 5.4.2.8), encoded by Psesu_0157 or Psesu_2445.
- H(+) + diphosphate(3-) + UDP-D-glucose(2-) <=> H(+) + UTP (3-) + alpha-D-glucose 1-phosphate(2-) in the intracellular. UTP:alpha-D-glucose-1-phosphate uridylyltransferase (EC 2.7.7.9), encoded by Psesu_1390.
- H2O + UDP-D-glucose(2-) <=> 2 H(+) + UMP(2-) + alpha-D-glucose 1-phosphate(2-) in the intracellular. UDP-glucose glucophosphohydrolase (EC 3.6.1.45, 3.6.1.8, 3.6.1.9), encoded by Psesu_0729.
- H(+) + alpha-D-glucose 6-phosphate(2-) + ADP <=> ATP + alpha-D-glucose in the intracellular. ATP:alpha-D-glucose 6-phosphotransferase (EC 2.7.1.1, 2.7.1.2), encoded by Psesu_0207 or Psesu_1291.
- sucrose + H2O <=> beta-D-fructofuranose + alpha-D-glucose in the intracellular. sucrose alpha-glucohydrolase (EC 3.2.1.20, 3.2.1.21, 3.2.1.22, 3.2.1.26, 3.2.1.48), encoded by Psesu_0476 or Psesu_1109 or Psesu_1110.
- H2O + D-glucoside <=> a primary alcohol + alpha-D-glucose in the intracellular. D-Glucoside glucohydrolase (EC 3.2.1.21), encoded by Psesu_0070 or Psesu_1579 or Psesu_2561 or Psesu_2923.
- maltose + H2O <=> 2 alpha-D-glucose in the intracellular. maltose glucohydrolase (EC 3.2.1.20), encoded by Psesu_0476 or Psesu_1109 or Psesu_1110.
- H2O + alpha-D-glucose 6-phosphate(2-) <=> phosphate + alpha-D-glucose in the intracellular. alpha-D-Glucose 6-phosphate phosphohydrolase (EC 3.1.3.9), encoded by Psesu_0207 or Psesu_1291.
- H(+) + ADP + beta-D-fructofuranose 6-phosphate(2-) <=> beta-D-fructofuranose + ATP in the intracellular. ATP:D-fructose 6-phosphotransferase (EC 2.7.1.1, 2.7.1.4), encoded by Psesu_2987.
- H(+) + UDP + alpha,alpha-trehalose 6-phosphate(2-) <=> alpha-D-glucose 6-phosphate(2-) + UDP-D-glucose(2-) in the intracellular. UDPglucose:D-glucose-6-phosphate 1-alpha-D-glucosyltransferase (EC 2.4.1.15), encoded by Psesu_0562.
- H2O + UDP-D-glucose(2-) + 2 NAD(+) <=> 3 H(+) + 2 NADH(2-) + UDP-alpha-D-glucuronate(3-) in the intracellular. UDP-glucose:NAD+ 6-oxidoreductase (EC 1.1.1.22), encoded by Psesu_2997.
- UDP-alpha-D-galacturonate <=> UDP-alpha-D-glucuronate(3-) in the intracellular. UDP-glucuronate 4-epimerase (EC 5.1.3.6), encoded by Psesu_2853 or Psesu_2998.
- UDP + Cellulose <=> UDP-D-glucose(2-) + Cellulose in the intracellular. UDP-glucose:glycogen 4-alpha-D-glucosyltransferase (EC 2.4.1.12), encoded by Psesu_2415.
- H2O + Cellulose <=> beta-D-glucose + Cellulose in the intracellular. 1,4-beta-D-Glucan glucohydrolase (EC 3.2.1.21), encoded by Psesu_0070 or Psesu_1579 or Psesu_2561 or Psesu_2923.
- H2O + cellobiose <=> 2 beta-D-glucose in the intracellular. cellobiose glucohydrolase (EC 3.2.1.21), encoded by Psesu_0070 or Psesu_1579 or Psesu_2561 or Psesu_2923.
- H2O + Cellulose <=> cellobiose + Cellulose in the intracellular. 1,4-(1,3;1,4)-beta-D-Glucan 4-glucanohydrolase (EC 3.2.1.4, 3.2.1.91), encoded by Psesu_1198 or Psesu_1585 or Psesu_2413.
- H2O + alpha,alpha-trehalose 6-phosphate(2-) <=> alpha,alpha-trehalose + phosphate in the intracellular. Trehalose-6-phosphate phosphohydrolase (EC 3.1.3.12), encoded by Psesu_0564.
- alpha,alpha-trehalose + H2O <=> 2 D-glucopyranose in the intracellular. alpha,alpha-trehalose glucohydrolase (EC 3.2.1.28), encoded by Psesu_2687.
- maltose <=> D-glucopyranose + linear maltodextrin in the intracellular. 1,4-alpha-D-Glucan:1,4-alpha-D-glucan 4-alpha-D-glycosyltransferase (EC 2.4.1.25), encoded by Psesu_0476 or Psesu_1109 or Psesu_1110.
- H2O + 1,4-beta-D-Xylan <=> D-xylose + 1,4-beta-D-Xylan in the intracellular. D-xylose xylohydrolase (EC 3.2.1.37), encoded by Psesu_2924.

Genes: Psesu_1054, Psesu_0157, Psesu_2445, Psesu_0207, Psesu_1291, Psesu_1390, Psesu_2997, Psesu_2987, Psesu_0729, Psesu_0070, Psesu_1579, Psesu_2561, Psesu_2923, Psesu_2924, Psesu_0476, Psesu_1109, Psesu_1110, Psesu_1198, Psesu_1585, Psesu_2413, Psesu_2415, Psesu_2853, Psesu_2998, Psesu_0562, Psesu_0564, Psesu_2687